One subsystem of AGORA2 Staphylococcus aureus subsp aureus EMRSA16, a genome-scale metabolic model of Staphylococcus aureus subsp aureus EMRSA16, version 2.01: 6 reactions and 4 genes.

1. (5-Glutamyl)-peptide:amino-acid 5-glutamyltransferase, EC 2.3.2.2
   L-3-Cyanoalanine + L-glutamate + proton ⇌ gamma-Glutamyl-beta-cyanoalanine + Water  (cytosol)
   Genes: SIAG_RS05900

2. (5-Glutamyl)-peptide:amino-acid 5-glutamyltransferase, EC 2.3.2.2
   L-3-Cyanoalanine + L-glutamate + 2 proton → gamma-Glutamyl-3-aminopropiononitrile + Carbon dioxide + Water  (cytosol)
   Genes: SIAG_RS05900

3. Alanyl Aminopeptidase (Cys-Gly), EC 3.4.11.1, 3.4.11.2, 3.4.11.23, 3.4.13.-, 3.4.13.18
   L-cysteinylglycine + Water → L-cysteine + Glycine  (cytosol)
   Genes: SIAG_RS14370 or SIAG_RS09185 or SIAG_RS12480

4. Gamma-Glutamylcysteine Synthetase, EC 6.3.2.2
   ATP + L-cysteine + L-glutamate → ADP + gamma-L-Glutamyl-L-cysteine + proton + hydrogenphosphate  (cytosol)

5. Glutathione Synthetase, EC 6.3.2.3
   ATP + gamma-L-Glutamyl-L-cysteine + Glycine → ADP + Reduced glutathione + proton + hydrogenphosphate  (cytosol)

6. Gamma-glutamyltransferase, EC 2.3.2.2
   L-cysteinylglycine + L-glutamate → Reduced glutathione + Water  (cytosol)
   Genes: SIAG_RS05900

Subsystem: Glutathione metabolism